Tyrosine metabolism in Staphylococcus aureus M1521
Subsystem of AGORA2 Staphylococcus aureus M1521, a genome-scale metabolic model of Staphylococcus aureus M1521, version 2.01. It holds 3 reactions and 4 genes.

1. prephenate dehydrogenase (PPND), EC 1.3.1.12
   NAD+ + Prephenate => 3-(4-hydroxyphenyl)pyruvate + CO2 + NADH  (cytosol)
   Genes: 1158499.3.877_15.peg

2. Tyrosine Transaminase (TYRTA), EC 2.6.1.1, 2.6.1.5, 2.6.1.57, 2.6.1.9
   2-Oxoglutarate + L-tyrosine <=> 3-(4-hydroxyphenyl)pyruvate + L-glutamate  (cytosol)
   Genes: 1158499.3.1524_21.peg or 1158499.3.243_17.peg

3. PrephenateNADP+ oxidoreductase(decarboxylating) (PPND2), EC 1.3.1.13
   NADP+ + Prephenate => 3-(4-hydroxyphenyl)pyruvate + CO2 + NADPH  (cytosol)
   Genes: UEE_RS08420

Genes: 1158499.3.877_15.peg, UEE_RS08420, 1158499.3.1524_21.peg, 1158499.3.243_17.peg